One subsystem of Model Exported from COBRA Toolbox (ashi198/FBA_analysis), a genome-scale metabolic model of an organism or community that the file does not name: 10 reactions and 13 genes.

1. 5 carboxymethyl 2 hydroxymuconate delta isomerase
   5-Carboxymethyl-2-hydroxymuconate <=> 5-Carboxy-2-oxohept-3-enedioate  (cytoplasm)
   Genes: 1A01.fsa_assembly.RAST.CDS.2335

2. Fumarylacetoacetase, EC 3.7.1.2
   4-fumarylacetoacetate(2-) + H2O => Acetoacetate + Fumarate + H+  (cytoplasm)
   Genes: 1A01.fsa_assembly.RAST.CDS.3278

3. Arogenate dehydrogenase (NAD+)
   L-Arogenate + NAD+ <=> CO2 + NADH + L-tyrosine  (cytoplasm)
   Genes: 1A01.fsa_assembly.RAST.CDS.4829

4. 2-iminoacetate synthase
   S-Adenosyl-L-methionine + NADPH + L-tyrosine <=> 5-Deoxyadenosine + H+ + Iminoglycine + L-methionine + NADP+ + p-Cresol  (cytoplasm)
   Genes: 1A01.fsa_assembly.RAST.CDS.4451

5. Tyrosine Transaminase, EC 2.6.1.1, 2.6.1.5, 2.6.1.57
   2-Oxoglutarate + L-tyrosine <=> 3-(4-hydroxyphenyl)pyruvate + L-glutamate  (cytoplasm)
   Genes: 1A01.fsa_assembly.RAST.CDS.287 or 1A01.fsa_assembly.RAST.CDS.3241 or 1A01.fsa_assembly.RAST.CDS.4535 or 1A01.fsa_assembly.RAST.CDS.1984 or 1A01.fsa_assembly.RAST.CDS.3910

6. 4-Hydroxyphenylpyruvate:Oxygen Oxidoreductase, EC 1.13.11.27
   3-(4-hydroxyphenyl)pyruvate + O2 => CO2 + homogentisate  (cytoplasm)
   Genes: 1A01.fsa_assembly.RAST.CDS.3280

7. Homogentisate:Oxygen 1, 2-Oxidoreductase (Decyclizing), EC 1.13.11.5
   homogentisate + O2 => 4-maleylacetoacetate + H+  (cytoplasm)
   Genes: 1A01.fsa_assembly.RAST.CDS.3279

8. prephenate dehydrogenase, EC 1.3.1.12
   NAD+ + Prephenate => 3-(4-hydroxyphenyl)pyruvate + CO2 + NADH  (cytoplasm)
   Genes: 1A01.fsa_assembly.RAST.CDS.4829 or 1A01.fsa_assembly.RAST.CDS.1901

9. PrephenateNADP+ oxidoreductase(decarboxylating), EC 1.3.1.13
   NADP+ + Prephenate => 3-(4-hydroxyphenyl)pyruvate + CO2 + NADPH  (cytoplasm)
   Genes: 1A01.fsa_assembly.RAST.CDS.4829

10. S-Formylglutathione Hydralase
   S-formylglutathionate(1-) + H2O => Formate + Reduced glutathione + H+  (cytoplasm)
   Genes: 1A01.fsa_assembly.RAST.CDS.3041

Subsystem: Tyrosine metabolism